Lactobacillus acidophilus DSM 9126 (Tjmoutinho/Lactobacillus): Primary bile acid biosynthesis
Organism: Lactobacillus acidophilus DSM 9126
4 reactions and 1 gene.
The model file names no subsystems; reactions are grouped by the subsystem or pathway that their identifiers have in BiGG, VMH, KEGG or MetaCyc, so a group may be only a fragment of its pathway.

- H2O + Taurochenodeoxycholate <-> Taurine + Chenodiol in the cytosol. chenodeoxycholoyltaurine amidohydrolase (EC 3.5.1.24, 3.5.1.74), encoded by 1226676_._3_._peg_._163.
- H2O + Taurocholate <-> Taurine + Cholate in the cytosol. Taurocholate amidohydrolase (EC 3.5.1.24), encoded by 1226676_._3_._peg_._163.
- H2O + Glycocholate <-> Glycine + Cholate in the cytosol. Glycocholate amidohydrolase (EC 3.5.1.24), encoded by 1226676_._3_._peg_._163.
- H2O + Glycochenodeoxycholate <-> Glycine + Chenodiol in the cytosol. Glycochenodeoxycholate amidohydrolase (EC 3.5.1.24), encoded by 1226676_._3_._peg_._163.